ATLASmodel_new (apachecolab/GEM-Generation-Pipeline): Reactions with no subsystem (part 98 of 453)
Organism: an organism or community that the file does not name
133845 reactions.

21215. R15485
   NADH|DPNH|Reducednicotinamide adenine dinucleotide| + Oxygen + H+ + Deoxypodophyllotoxin <=> H2O + NAD+|NAD|Nicotinamideadenine dinucleotide|DPN|Diphosphopyridinenucleotide|Nadide| + Picropodophyllin

21216. R15487
   NADH|DPNH|Reducednicotinamide adenine dinucleotide| + Oxygen + H+ + Justicidin B <=> H2O + NAD+|NAD|Nicotinamideadenine dinucleotide|DPN|Diphosphopyridinenucleotide|Nadide| + Diphyllin

21217. R15488
   NADH|DPNH|Reducednicotinamide adenine dinucleotide| + Oxygen + H+ + Deoxypeganine <=> H2O + NAD+|NAD|Nicotinamideadenine dinucleotide|DPN|Diphosphopyridinenucleotide|Nadide| + Peganine

21218. R15489
   NADH|DPNH|Reducednicotinamide adenine dinucleotide| + Oxygen + H+ + Deoxyvasicinone <=> H2O + NAD+|NAD|Nicotinamideadenine dinucleotide|DPN|Diphosphopyridinenucleotide|Nadide| + Vasicinone

21219. R15490
   NADH|DPNH|Reducednicotinamide adenine dinucleotide| + Oxygen + H+ + Dictamnine <=> H2O + NAD+|NAD|Nicotinamideadenine dinucleotide|DPN|Diphosphopyridinenucleotide|Nadide| + Robustine

21220. R15491
   NADH|DPNH|Reducednicotinamide adenine dinucleotide| + Oxygen + H+ + Acetosyringone <=> H2O + NAD+|NAD|Nicotinamideadenine dinucleotide|DPN|Diphosphopyridinenucleotide|Nadide| + Danielone

21221. R15492
   NADH|DPNH|Reducednicotinamide adenine dinucleotide| + Oxygen + H+ + gamma-Fagarine <=> H2O + NAD+|NAD|Nicotinamideadenine dinucleotide|DPN|Diphosphopyridinenucleotide|Nadide| + Haplopine

21222. R15493
   NADH|DPNH|Reducednicotinamide adenine dinucleotide| + Oxygen + H+ + Matairesinol <=> H2O + NAD+|NAD|Nicotinamideadenine dinucleotide|DPN|Diphosphopyridinenucleotide|Nadide| + Nortrachelogenin

21223. R15494
   NADH|DPNH|Reducednicotinamide adenine dinucleotide| + Oxygen + H+ + 4'-Hydroxyacetophenone <=> H2O + NAD+|NAD|Nicotinamideadenine dinucleotide|DPN|Diphosphopyridinenucleotide|Nadide| + 2',4'-Dihydroxyacetophenone

21224. R13349
   NADPH + Oxygen + H+ + 4'-Hydroxyacetophenone <=> H2O + NADP+|NADP|Nicotinamideadenine dinucleotide phosphate|beta-Nicotinamideadenine dinucleotide phosphate|TPN|Triphosphopyridinenucleotide| + 2',4'-Dihydroxyacetophenone

21225. R23871
   S-Adenosyl-L-methionine|S-Adenosylmethionine|AdoMet|SAM| + 2',4'-Dihydroxyacetophenone <=> S-Adenosyl-L-homocysteine|S-Adenosylhomocysteine| + H+ + Paeonol

21226. R23442
   S-Adenosyl-L-methionine|S-Adenosylmethionine|AdoMet|SAM| + Urea <=> S-Adenosyl-L-homocysteine|S-Adenosylhomocysteine| + H+ + N-Methylurea

21227. R25260
   S-Adenosyl-L-methionine|S-Adenosylmethionine|AdoMet|SAM| + Urea <=> S-Adenosyl-L-homocysteine|S-Adenosylhomocysteine| + N-Methylurea

21228. R26586
   L-Homocysteine + N-Methylurea <=> L-Methionine + Urea

21229. R26544
   L-Homocysteine + Caulophylline <=> L-Methionine + Cytisine

21230. R26545
   L-Homocysteine + Spinosyn A <=> L-Methionine + Spinosyn B

21231. R26546
   L-Homocysteine + Tribenuron methyl <=> L-Methionine + Metsulfuron-methyl

21232. R26547
   L-Homocysteine + Convolamine <=> L-Methionine + Convolvine

21233. R26548
   L-Homocysteine + 4-Methylaminobutanal <=> L-Methionine + 4-Aminobutyraldehyde

21234. R9879
   Formaldehyde + 4-Aminobutyraldehyde + FADH2 <=> H2O + FAD + 4-Methylaminobutanal

21235. R7782
   H2O + NADP+|NADP|Nicotinamideadenine dinucleotide phosphate|beta-Nicotinamideadenine dinucleotide phosphate|TPN|Triphosphopyridinenucleotide| + N-Methylputrescine <=> NADPH + Ammonia + H+ + 4-Methylaminobutanal

21236. R18538
   2 NADPH + Oxygen + H+ + 2,6-Dihydroxypseudooxynicotine <=> H2O + 2 NADP+|NADP|Nicotinamideadenine dinucleotide phosphate|beta-Nicotinamideadenine dinucleotide phosphate|TPN|Triphosphopyridinenucleotide| + 2,3,6-Trihydroxypyridine + 4-Methylaminobutanal

21237. R14429
   NADPH + Oxygen + H+ + 2,5-Dihydroxypyridine <=> H2O + NADP+|NADP|Nicotinamideadenine dinucleotide phosphate|beta-Nicotinamideadenine dinucleotide phosphate|TPN|Triphosphopyridinenucleotide| + 2,3,6-Trihydroxypyridine

21238. R16663
   NADH|DPNH|Reducednicotinamide adenine dinucleotide| + Oxygen + H+ + 2,5-Dihydroxypyridine <=> H2O + NAD+|NAD|Nicotinamideadenine dinucleotide|DPN|Diphosphopyridinenucleotide|Nadide| + 2,3,6-Trihydroxypyridine

21239. R17074
   NADPH + Oxygen + H+ + 2,6-Dihydroxynicotinate <=> H2O + NADP+|NADP|Nicotinamideadenine dinucleotide phosphate|beta-Nicotinamideadenine dinucleotide phosphate|TPN|Triphosphopyridinenucleotide| + CO2 + 2,3,6-Trihydroxypyridine

21240. R17196
   NADH|DPNH|Reducednicotinamide adenine dinucleotide| + Oxygen + H+ + 2,6-Dihydroxynicotinate <=> H2O + NAD+|NAD|Nicotinamideadenine dinucleotide|DPN|Diphosphopyridinenucleotide|Nadide| + CO2 + 2,3,6-Trihydroxypyridine

21241. R18524
   2 NADPH + Oxygen + H+ + 2,6-Dihydroxynicotinate <=> H2O + 2 NADP+|NADP|Nicotinamideadenine dinucleotide phosphate|beta-Nicotinamideadenine dinucleotide phosphate|TPN|Triphosphopyridinenucleotide| + Formate + 2,3,6-Trihydroxypyridine

21242. R18357
   2 NADPH + Oxygen + H+ + 2-Naphthoic acid <=> H2O + 2 NADP+|NADP|Nicotinamideadenine dinucleotide phosphate|beta-Nicotinamideadenine dinucleotide phosphate|TPN|Triphosphopyridinenucleotide| + Formate + 2-Naphthol

21243. R18433
   2 NADPH + Oxygen + H+ + 4-t-Butylbenzoic acid <=> H2O + 2 NADP+|NADP|Nicotinamideadenine dinucleotide phosphate|beta-Nicotinamideadenine dinucleotide phosphate|TPN|Triphosphopyridinenucleotide| + Formate + 4-tert-Butylphenol

21244. R17073
   NADPH + Oxygen + H+ + 4-t-Butylbenzoic acid <=> H2O + NADP+|NADP|Nicotinamideadenine dinucleotide phosphate|beta-Nicotinamideadenine dinucleotide phosphate|TPN|Triphosphopyridinenucleotide| + CO2 + 4-tert-Butylphenol

21245. R17195
   NADH|DPNH|Reducednicotinamide adenine dinucleotide| + Oxygen + H+ + 4-t-Butylbenzoic acid <=> H2O + NAD+|NAD|Nicotinamideadenine dinucleotide|DPN|Diphosphopyridinenucleotide|Nadide| + CO2 + 4-tert-Butylphenol

21246. R15495
   NADH|DPNH|Reducednicotinamide adenine dinucleotide| + Oxygen + H+ + 4'-Hydroxyacetophenone <=> H2O + NAD+|NAD|Nicotinamideadenine dinucleotide|DPN|Diphosphopyridinenucleotide|Nadide| + 3',4'-Dihydroxyacetophenone

21247. R15497
   NADH|DPNH|Reducednicotinamide adenine dinucleotide| + Oxygen + H+ + Lunacrine <=> H2O + NAD+|NAD|Nicotinamideadenine dinucleotide|DPN|Diphosphopyridinenucleotide|Nadide| + Balfourodine

21248. R15498
   NADH|DPNH|Reducednicotinamide adenine dinucleotide| + Oxygen + H+ + Paeonol <=> H2O + NAD+|NAD|Nicotinamideadenine dinucleotide|DPN|Diphosphopyridinenucleotide|Nadide| + 2',6'-Dihydroxy-4'-methoxyacetophenone

21249. R15499
   NADH|DPNH|Reducednicotinamide adenine dinucleotide| + Oxygen + H+ + Peganine <=> H2O + NAD+|NAD|Nicotinamideadenine dinucleotide|DPN|Diphosphopyridinenucleotide|Nadide| + Vasicinol

21250. R15500
   NADH|DPNH|Reducednicotinamide adenine dinucleotide| + Oxygen + H+ + Anagyrine <=> H2O + NAD+|NAD|Nicotinamideadenine dinucleotide|DPN|Diphosphopyridinenucleotide|Nadide| + Baptifoline

21251. R15502
   NADH|DPNH|Reducednicotinamide adenine dinucleotide| + Oxygen + H+ + Lupanine <=> H2O + NAD+|NAD|Nicotinamideadenine dinucleotide|DPN|Diphosphopyridinenucleotide|Nadide| + Nuttalline

21252. R15503
   NADH|DPNH|Reducednicotinamide adenine dinucleotide| + Oxygen + H+ + Lupanine <=> H2O + NAD+|NAD|Nicotinamideadenine dinucleotide|DPN|Diphosphopyridinenucleotide|Nadide| + 17-Hydroxylupanine

21253. R13358
   NADPH + Oxygen + H+ + Lupanine <=> H2O + NADP+|NADP|Nicotinamideadenine dinucleotide phosphate|beta-Nicotinamideadenine dinucleotide phosphate|TPN|Triphosphopyridinenucleotide| + 17-Hydroxylupanine

21254. R21797
   H2O + NAD+|NAD|Nicotinamideadenine dinucleotide|DPN|Diphosphopyridinenucleotide|Nadide| + Lupanine <=> NADH|DPNH|Reducednicotinamide adenine dinucleotide| + H+ + 17-Hydroxylupanine

21255. R15504
   NADH|DPNH|Reducednicotinamide adenine dinucleotide| + Oxygen + H+ + Lupanine <=> H2O + NAD+|NAD|Nicotinamideadenine dinucleotide|DPN|Diphosphopyridinenucleotide|Nadide| + 13-Hydroxylupanine

21256. R13359
   NADPH + Oxygen + H+ + Lupanine <=> H2O + NADP+|NADP|Nicotinamideadenine dinucleotide phosphate|beta-Nicotinamideadenine dinucleotide phosphate|TPN|Triphosphopyridinenucleotide| + 13-Hydroxylupanine

21257. R18093
   2 NADPH + Oxygen + H+ + Calpurnine <=> H2O + 2 NADP+|NADP|Nicotinamideadenine dinucleotide phosphate|beta-Nicotinamideadenine dinucleotide phosphate|TPN|Triphosphopyridinenucleotide| + 13-Hydroxylupanine + Pyrrole-2-carboxylate

21258. R19447
   2 NADPH + Oxygen + H+ + 13-(2-Methylcrotonoyl)oxylupanine <=> H2O + 2 NADP+|NADP|Nicotinamideadenine dinucleotide phosphate|beta-Nicotinamideadenine dinucleotide phosphate|TPN|Triphosphopyridinenucleotide| + 13-Hydroxylupanine + Tiglic acid

21259. R20012
   Oxygen + 2 H+ + Lupanine <=> H2O + 13-Hydroxylupanine

21260. R32372
   Ethanol + 13-(2-Methylcrotonoyl)oxylupanine <=> 13-Hydroxylupanine + Ethyl tiglate

21261. R33780
   Tropine + 13-(2-Methylcrotonoyl)oxylupanine <=> 13-Hydroxylupanine + Tigloidine

21262. R37859
   13-Hydroxylupanine + (-)-Deltoin <=> 13-(2-Methylcrotonoyl)oxylupanine + Marmesin

21263. R37860
   13-Hydroxylupanine + Toxyl angelate <=> 13-(2-Methylcrotonoyl)oxylupanine + Toxol

21264. R37861
   13-Hydroxylupanine + O-7-Angelylheliotridine <=> 13-(2-Methylcrotonoyl)oxylupanine + Retronecine

21265. R37862
   13-Hydroxylupanine + Microhelenin C <=> 13-(2-Methylcrotonoyl)oxylupanine + Plenolin

21266. R37863
   13-Hydroxylupanine + Lasiocarpine <=> 13-(2-Methylcrotonoyl)oxylupanine + Europine

21267. R37864
   13-Hydroxylupanine + Symlandine <=> 13-(2-Methylcrotonoyl)oxylupanine + Indicine

21268. R126911
   H2O + 13-(2-Methylcrotonoyl)oxylupanine <=> 13-Hydroxylupanine + Tiglic acid

21269. R127078
   H2O + Calpurnine <=> 13-Hydroxylupanine + Pyrrole-2-carboxylate

21270. R127405
   H2O + Pyrrole-2-carboxyl-[pcp] <=> Thiol + Pyrrole-2-carboxylate

21271. R28103
   CoA|CoenzymeA|CoA-SH| + 3-Oxohexanoyl-[acp] <=> Thiol + 3-Oxohexanoyl-CoA

21272. R28104
   CoA|CoenzymeA|CoA-SH| + (R)-3-Hydroxyhexanoyl-[acp] <=> Thiol + (S)-Hydroxyhexanoyl-CoA

21273. R28105
   CoA|CoenzymeA|CoA-SH| + trans-Hex-2-enoyl-[acp] <=> Thiol + trans-Hex-2-enoyl-CoA

21274. R28106
   CoA|CoenzymeA|CoA-SH| + Hexanoyl-[acp] <=> Thiol + Hexanoyl-CoA

21275. R28107
   CoA|CoenzymeA|CoA-SH| + 3-Oxooctanoyl-[acp] <=> Thiol + 3-Oxooctanoyl-CoA

21276. R28108
   CoA|CoenzymeA|CoA-SH| + trans-Oct-2-enoyl-[acp] <=> Thiol + trans-Oct-2-enoyl-CoA

21277. R28109
   CoA|CoenzymeA|CoA-SH| + Octanoyl-[acp] <=> Thiol + Octanoyl-CoA

21278. R28110
   CoA|CoenzymeA|CoA-SH| + 3-Oxodecanoyl-[acp] <=> Thiol + 3-Oxodecanoyl-CoA

21279. R28111
   CoA|CoenzymeA|CoA-SH| + trans-Dec-2-enoyl-[acp] <=> Thiol + trans-Dec-2-enoyl-CoA

21280. R28112
   CoA|CoenzymeA|CoA-SH| + Decanoyl-[acp] <=> Thiol + Decanoyl-CoA

21281. R28113
   CoA|CoenzymeA|CoA-SH| + 3-Oxododecanoyl-[acp] <=> Thiol + 3-Oxododecanoyl-CoA

21282. R28114
   CoA|CoenzymeA|CoA-SH| + (R)-3-Hydroxydodecanoyl-[acp] <=> Thiol + (S)-3-Hydroxydodecanoyl-CoA

21283. R28115
   CoA|CoenzymeA|CoA-SH| + trans-Dodec-2-enoyl-[acp] <=> Thiol + 2-trans-Dodecenoyl-CoA

21284. R28116
   CoA|CoenzymeA|CoA-SH| + 3-Oxotetradecanoyl-[acp] <=> Thiol + 3-Oxotetradecanoyl-CoA

21285. R28117
   CoA|CoenzymeA|CoA-SH| + trans-Tetradec-2-enoyl-[acp] <=> Thiol + trans-Tetradec-2-enoyl-CoA

21286. R28118
   CoA|CoenzymeA|CoA-SH| + Tetradecanoyl-[acp] <=> Thiol + Tetradecanoyl-CoA

21287. R28119
   CoA|CoenzymeA|CoA-SH| + 3-Oxohexadecanoyl-[acp] <=> Thiol + 3-Oxopalmitoyl-CoA

21288. R28120
   CoA|CoenzymeA|CoA-SH| + trans-Hexadec-2-enoyl-[acp] <=> Thiol + trans-Hexadec-2-enoyl-CoA

21289. R28121
   CoA|CoenzymeA|CoA-SH| + Hexadecanoyl-[acp] <=> Thiol + Palmitoyl-CoA

21290. R28310
   CoA|CoenzymeA|CoA-SH| + (R)-3-Hydroxyoctadecanoyl-[acp] <=> Thiol + 3-Hydroxyoctadecanoyl-CoA

21291. R14300
   NADPH + Oxygen + H+ + Stearoyl-CoA <=> H2O + NADP+|NADP|Nicotinamideadenine dinucleotide phosphate|beta-Nicotinamideadenine dinucleotide phosphate|TPN|Triphosphopyridinenucleotide| + 3-Hydroxyoctadecanoyl-CoA

21292. R16438
   NADH|DPNH|Reducednicotinamide adenine dinucleotide| + Oxygen + H+ + Stearoyl-CoA <=> H2O + NAD+|NAD|Nicotinamideadenine dinucleotide|DPN|Diphosphopyridinenucleotide|Nadide| + 3-Hydroxyoctadecanoyl-CoA

21293. R20386
   Oxygen + 2 H+ + Stearoyl-CoA <=> H2O + 3-Hydroxyoctadecanoyl-CoA

21294. R132010
   3-Hydroxyoctadecanoyl-CoA <=> Acetyl-CoA|Acetylcoenzyme A| + Hexadecanal

21295. R28200
   CoA|CoenzymeA|CoA-SH| + Linalyl acetate <=> Acetyl-CoA|Acetylcoenzyme A| + 3,7-Dimethylocta-1,6-dien-3-ol

21296. R28202
   CoA|CoenzymeA|CoA-SH| + Thymyl acetate <=> Acetyl-CoA|Acetylcoenzyme A| + Thymol

21297. R28203
   CoA|CoenzymeA|CoA-SH| + Taxifolin 3-O-acetate <=> Acetyl-CoA|Acetylcoenzyme A| + Taxifolin

21298. R28489
   D-Glucose + Taxifolin 3-O-acetate <=> Taxifolin + 6-Acetyl-D-glucose

21299. R28766
   L-Serine + Taxifolin 3-O-acetate <=> O-Acetyl-L-serine + Taxifolin

21300. R29245
   Choline + Taxifolin 3-O-acetate <=> Taxifolin + Acetylcholine

21301. R29655
   Methanol + Taxifolin 3-O-acetate <=> Taxifolin + Methyl acetate

21302. R29843
   Phenol + Taxifolin 3-O-acetate <=> Phenyl acetate + Taxifolin

21303. R30288
   Cellobiose + Taxifolin 3-O-acetate <=> Taxifolin + Acetyl-maltose

21304. R30526
   Orthophosphate + Taxifolin 3-O-acetate <=> Acetyl phosphate + Taxifolin

21305. R30730
   L-Homoserine + Taxifolin 3-O-acetate <=> O-Acetyl-L-homoserine + Taxifolin

21306. R31160
   N-Acetylneuraminate + Taxifolin 3-O-acetate <=> Taxifolin + N-Acetyl-7-O-acetylneuraminate

21307. R31161
   N-Acetylneuraminate + Taxifolin 3-O-acetate <=> Taxifolin + N-Acetyl-4-O-acetylneuraminate

21308. R31162
   N-Acetylneuraminate + Taxifolin 3-O-acetate <=> Taxifolin + N-Acetyl-9-O-acetylneuraminate

21309. R31449
   ADP-ribose + Taxifolin 3-O-acetate <=> Taxifolin + O-Acetyl-ADP-ribose

21310. R31702
   L-Carnitine + Taxifolin 3-O-acetate <=> Taxifolin + O-Acetylcarnitine

21311. R32108
   (-)-Menthol + Taxifolin 3-O-acetate <=> Taxifolin + (-)-Menthyl acetate

21312. R32444
   Ethanol + Taxifolin 3-O-acetate <=> Ethyl acetate + Taxifolin

21313. R32729
   Hydroquinone + Taxifolin 3-O-acetate <=> Taxifolin + 4-Hydroxyphenyl acetate

21314. R31244
   N-Acetylneuraminate + 4-Hydroxyphenyl acetate <=> Hydroquinone + N-Acetyl-7-O-acetylneuraminate

21315. R28429
   D-Glucose + N-Acetyl-7-O-acetylneuraminate <=> N-Acetylneuraminate + 6-Acetyl-D-glucose

21316. R28383
   D-Glucose + Loganin pentaacetate <=> 6-Acetyl-D-glucose + 7-Epiloganin tetraacetate

21317. R28384
   D-Glucose + 1-Radyl-2-acetyl-sn-glycero-3-phospholipid <=> 6-Acetyl-D-glucose + 1-Organyl-2-lyso-sn-glycero-3-phospholipid

21318. R28385
   D-Glucose + Acetyl phosphate <=> Orthophosphate + 6-Acetyl-D-glucose

21319. R28386
   D-Glucose + Phenyl acetate <=> Phenol + 6-Acetyl-D-glucose

21320. R28688
   L-Serine + Phenyl acetate <=> Phenol + O-Acetyl-L-serine

21321. R29725
   Phenol + Deoxycorticosterone acetate <=> Phenyl acetate + 11-Deoxycorticosterone

21322. R20523
   Oxygen + 2 H+ + 11-Deoxycorticosterone <=> H2O + 11-Deoxycortisol

21323. R12761
   NADPH + Oxygen + H+ + 11-Deoxycortisol <=> H2O + NADP+|NADP|Nicotinamideadenine dinucleotide phosphate|beta-Nicotinamideadenine dinucleotide phosphate|TPN|Triphosphopyridinenucleotide| + Cortisol

21324. R6599
   NADP+|NADP|Nicotinamideadenine dinucleotide phosphate|beta-Nicotinamideadenine dinucleotide phosphate|TPN|Triphosphopyridinenucleotide| + 7,8-Dihydro-7,8-dihydroxykynurenate <=> NADPH + H+ + 7,8-Dihydroxykynurenate

21325. R16361
   NADH|DPNH|Reducednicotinamide adenine dinucleotide| + Oxygen + H+ + Xanthurenic acid <=> H2O + NAD+|NAD|Nicotinamideadenine dinucleotide|DPN|Diphosphopyridinenucleotide|Nadide| + 7,8-Dihydroxykynurenate

21326. R15505
   NADH|DPNH|Reducednicotinamide adenine dinucleotide| + Oxygen + H+ + Matrine <=> H2O + NAD+|NAD|Nicotinamideadenine dinucleotide|DPN|Diphosphopyridinenucleotide|Nadide| + Sophoranol

21327. R13360
   NADPH + Oxygen + H+ + Matrine <=> H2O + NADP+|NADP|Nicotinamideadenine dinucleotide phosphate|beta-Nicotinamideadenine dinucleotide phosphate|TPN|Triphosphopyridinenucleotide| + Sophoranol

21328. R20013
   Oxygen + 2 H+ + Matrine <=> H2O + Sophoranol

21329. R6604
   NADPH + H+ + all-trans-Neurosporene <=> NADP+|NADP|Nicotinamideadenine dinucleotide phosphate|beta-Nicotinamideadenine dinucleotide phosphate|TPN|Triphosphopyridinenucleotide| + all-trans-zeta-Carotene

21330. R6712
   NADPH + H+ + all-trans-zeta-Carotene <=> NADP+|NADP|Nicotinamideadenine dinucleotide phosphate|beta-Nicotinamideadenine dinucleotide phosphate|TPN|Triphosphopyridinenucleotide| + all-trans-Phytofluene

21331. R6711
   NADPH + H+ + all-trans-Phytofluene <=> NADP+|NADP|Nicotinamideadenine dinucleotide phosphate|beta-Nicotinamideadenine dinucleotide phosphate|TPN|Triphosphopyridinenucleotide| + all-trans-Phytoene

21332. R9762
   Oxygen + all-trans-Phytoene <=> Hydrogen peroxide|H2O2|Oxydol| + all-trans-Phytofluene

21333. R9490
   Oxygen + (11Z,14Z)-Icosadienoyl-CoA <=> Hydrogen peroxide|H2O2|Oxydol| + 8,11,14-Eicosatrienoyl-CoA

21334. R9491
   Oxygen + (11Z,14Z)-Icosadienoyl-CoA <=> Hydrogen peroxide|H2O2|Oxydol| + (11Z,14Z,17Z)-Icosatrienoyl-CoA

21335. R21462
   NADH|DPNH|Reducednicotinamide adenine dinucleotide| + Oxygen + H+ + (11Z,14Z)-Icosadienoyl-CoA <=> 2 H2O + NAD+|NAD|Nicotinamideadenine dinucleotide|DPN|Diphosphopyridinenucleotide|Nadide| + (11Z,14Z,17Z)-Icosatrienoyl-CoA

21336. R117688
   Acetyl-CoA|Acetylcoenzyme A| + Icosatrienoic acid <=> Acetate + (11Z,14Z,17Z)-Icosatrienoyl-CoA

21337. R117901
   Succinyl-CoA + Icosatrienoic acid <=> Succinate + (11Z,14Z,17Z)-Icosatrienoyl-CoA

21338. R118032
   Carboxylate + (11Z,14Z,17Z)-Icosatrienoyl-CoA <=> Acyl-CoA|Acylcoenzyme A| + Icosatrienoic acid

21339. R9505
   Oxygen + Icosadienoic acid <=> Hydrogen peroxide|H2O2|Oxydol| + Icosatrienoic acid

21340. R21473
   NADH|DPNH|Reducednicotinamide adenine dinucleotide| + Oxygen + H+ + Icosadienoic acid <=> 2 H2O + NAD+|NAD|Nicotinamideadenine dinucleotide|DPN|Diphosphopyridinenucleotide|Nadide| + Icosatrienoic acid

21341. R118189
   Malonate + (11Z,14Z,17Z)-Icosatrienoyl-CoA <=> Malonyl-CoA + Icosatrienoic acid

21342. R118300
   beta-Alanyl-CoA + Icosatrienoic acid <=> beta-Alanine + (11Z,14Z,17Z)-Icosatrienoyl-CoA

21343. R118416
   Propanoyl-CoA + Icosatrienoic acid <=> Propanoate + (11Z,14Z,17Z)-Icosatrienoyl-CoA

21344. R118522
   Biotin + (11Z,14Z,17Z)-Icosatrienoyl-CoA <=> Biotinyl-CoA + Icosatrienoic acid

21345. R118637
   Butanoic acid + (11Z,14Z,17Z)-Icosatrienoyl-CoA <=> Butanoyl-CoA + Icosatrienoic acid

21346. R118774
   (S)-Malate + (11Z,14Z,17Z)-Icosatrienoyl-CoA <=> L-Malyl-CoA + Icosatrienoic acid

21347. R118887
   Hexadecanoic acid + (11Z,14Z,17Z)-Icosatrienoyl-CoA <=> Palmitoyl-CoA + Icosatrienoic acid

21348. R118989
   Citrate + (11Z,14Z,17Z)-Icosatrienoyl-CoA <=> (3S)-Citryl-CoA + Icosatrienoic acid

21349. R119127
   Acetoacetate + (11Z,14Z,17Z)-Icosatrienoyl-CoA <=> Acetoacetyl-CoA + Icosatrienoic acid

21350. R119304
   (S)-Lactate + (11Z,14Z,17Z)-Icosatrienoyl-CoA <=> Lactoyl-CoA + Icosatrienoic acid

21351. R119418
   Arachidonate + (11Z,14Z,17Z)-Icosatrienoyl-CoA <=> Arachidonyl-CoA + Icosatrienoic acid

21352. R119530
   3-Oxopropanoate + (11Z,14Z,17Z)-Icosatrienoyl-CoA <=> 3-Oxopropionyl-CoA + Icosatrienoic acid

21353. R119637
   p-Coumaroyl-CoA + Icosatrienoic acid <=> 4-Coumarate + (11Z,14Z,17Z)-Icosatrienoyl-CoA

21354. R119833
   3-Oxoacyl-CoA + Icosatrienoic acid <=> 3-Oxo acid + (11Z,14Z,17Z)-Icosatrienoyl-CoA

21355. R119928
   Oxalyl-CoA + Icosatrienoic acid <=> Oxalate + (11Z,14Z,17Z)-Icosatrienoyl-CoA

21356. R120026
   L-Carnitine + (11Z,14Z,17Z)-Icosatrienoyl-CoA <=> Icosatrienoic acid + L-Carnitinyl-CoA

21357. R120129
   Caffeoyl-CoA + Icosatrienoic acid <=> Caffeate + (11Z,14Z,17Z)-Icosatrienoyl-CoA

21358. R44226
   CDP + 1-Caffeoyl-beta-D-glucose <=> CDP-glucose + Caffeate

21359. R44731
   dTDP + Caffeic acid 3-glucoside <=> dTDP-glucose + Caffeate

21360. R44732
   dTDP + 1-Caffeoyl-beta-D-glucose <=> dTDP-glucose + Caffeate

21361. R45185
   NDP + Caffeic acid 3-glucoside <=> Caffeate + NDP-hexose

21362. R45186
   NDP + 1-Caffeoyl-beta-D-glucose <=> Caffeate + NDP-hexose

21363. R45774
   di-trans,poly-cis-Undecaprenyl diphosphate + Caffeic acid 3-glucoside <=> Caffeate + alpha-D-Galactosyl-diphosphoundecaprenol

21364. R45775
   di-trans,poly-cis-Undecaprenyl diphosphate + 1-Caffeoyl-beta-D-glucose <=> Caffeate + alpha-D-Galactosyl-diphosphoundecaprenol

21365. R47398
   Hydrogen selenide + Methyl caffeate <=> Caffeate + Methaneselenol

21366. R117847
   Acetate + Caffeoyl-CoA <=> Acetyl-CoA|Acetylcoenzyme A| + Caffeate

21367. R117935
   Succinate + Caffeoyl-CoA <=> Succinyl-CoA + Caffeate

21368. R118067
   Carboxylate + Caffeoyl-CoA <=> Acyl-CoA|Acylcoenzyme A| + Caffeate

21369. R118333
   beta-Alanine + Caffeoyl-CoA <=> Caffeate + beta-Alanyl-CoA

21370. R118554
   Biotin + Caffeoyl-CoA <=> Caffeate + Biotinyl-CoA

21371. R118805
   (S)-Malate + Caffeoyl-CoA <=> Caffeate + L-Malyl-CoA

21372. R119019
   Citrate + Caffeoyl-CoA <=> (3S)-Citryl-CoA + Caffeate

21373. R119100
   Propanoate + Caffeoyl-CoA <=> Propanoyl-CoA + Caffeate

21374. R119167
   Acetoacetate + Caffeoyl-CoA <=> Acetoacetyl-CoA + Caffeate

21375. R119334
   (S)-Lactate + Caffeoyl-CoA <=> Lactoyl-CoA + Caffeate

21376. R119448
   Arachidonate + Caffeoyl-CoA <=> Caffeate + Arachidonyl-CoA

21377. R119560
   3-Oxopropanoate + Caffeoyl-CoA <=> Caffeate + 3-Oxopropionyl-CoA

21378. R119743
   Butanoic acid + Caffeoyl-CoA <=> Butanoyl-CoA + Caffeate

21379. R119793
   Hexadecanoic acid + Caffeoyl-CoA <=> Palmitoyl-CoA + Caffeate

21380. R120052
   L-Carnitine + Caffeoyl-CoA <=> Caffeate + L-Carnitinyl-CoA

21381. R120123
   Caffeoyl-CoA + 2-Naphtylmethylsuccinic acid <=> Caffeate + Naphthyl-2-methyl-succinyl-CoA

21382. R120124
   Caffeoyl-CoA + Cyclopropanecarboxylate <=> Caffeate + Cyclopropanecarboxyl-CoA

21383. R120126
   Caffeoyl-CoA + Stearidonic acid <=> Caffeate + (6Z,9Z,12Z,15Z)-Octadecatetraenoyl-CoA

21384. R120128
   Caffeoyl-CoA + (7Z,10Z,13Z,16Z,19Z)-Docosa-7,10,13,16,19-pentaenoic acid <=> Caffeate + (7Z,10Z,13Z,16Z,19Z)-Docosapentaenoyl-CoA

21385. R120130
   Caffeoyl-CoA + Icosadienoic acid <=> Caffeate + (11Z,14Z)-Icosadienoyl-CoA

21386. R120131
   Caffeoyl-CoA + Icosenoic acid <=> Caffeate + Icosenoyl-CoA

21387. R120132
   Caffeoyl-CoA + 7,10,13,16-Docosatetraenoic acid <=> Caffeate + (7Z,10Z,13Z,16Z)-Docosatetraenoyl-CoA

21388. R120133
   Caffeoyl-CoA + 13,16-Docosadienoic acid <=> Caffeate + (13Z,16Z)-Docosadi-13,16-enoyl-CoA

21389. R120134
   Caffeoyl-CoA + Aluminum acetoacetate <=> 2 Acetoacetate + Acetoacetyl-CoA + Caffeate

21390. R120135
   Caffeoyl-CoA + 2-Methylbutyrate <=> 2-Methylbutanoyl-CoA + Caffeate

21391. R120136
   Caffeoyl-CoA + 3-[(3aS,4S,7aS)-7a-Methyl-1,5-dioxo-octahydro-1H-inden-4-yl]propanoate <=> Caffeate + 3-[(3aS,4S,7aS)-7a-Methyl-1,5-dioxo-octahydro-1H-inden-4-yl]propanoyl-CoA

21392. R120137
   Caffeoyl-CoA + L-beta-Phenylalanine <=> Caffeate + beta-Phenylalanoyl-CoA

21393. R120138
   Caffeoyl-CoA + 3-Oxodecanoate <=> Caffeate + 3-Oxodecanoyl-CoA

21394. R120139
   Caffeoyl-CoA + 3-Hydroxyoctanoate <=> Caffeate + (S)-3-Hydroxyoctanoyl-CoA

21395. R120140
   Caffeoyl-CoA + 3-Hydroxyisovalerate <=> Caffeate + 3-Hydroxyisovaleryl-CoA

21396. R120141
   Caffeoyl-CoA + (25S)-3-Oxocholest-4-en-26-oate <=> Caffeate + (25S)-3-Oxocholest-4-en-26-oyl-CoA

21397. R120142
   Caffeoyl-CoA + 4-Aminobutanoate <=> Caffeate + 4-Aminobutanoyl-CoA

21398. R120143
   Caffeoyl-CoA + Long-chain carboxylate <=> Caffeate + Short-chain acyl-CoA

21399. R120144
   Caffeoyl-CoA + Malonate <=> Malonyl-CoA + Caffeate

21400. R120145
   Caffeoyl-CoA + Glutarate <=> Glutaryl-CoA + Caffeate

21401. R120146
   Caffeoyl-CoA + Itaconate <=> Itaconyl-CoA + Caffeate

21402. R120147
   Caffeoyl-CoA + 4-Hydroxyphenylacetate <=> Caffeate + 4-Hydroxyphenylacetyl-CoA

21403. R120148
   Caffeoyl-CoA + Cholic acid <=> Caffeate + Choloyl-CoA

21404. R120149
   Caffeoyl-CoA + (9Z)-Octadecenoic acid <=> Oleoyl-CoA + Caffeate

21405. R120150
   Caffeoyl-CoA + Pentanoate <=> Pentanoyl-CoA + Caffeate

21406. R120151
   Caffeoyl-CoA + Citramalate <=> Citramalyl-CoA + Caffeate

21407. R120152
   Caffeoyl-CoA + 3-Oxoadipate <=> Caffeate + 3-Oxoadipyl-CoA

21408. R120153
   Caffeoyl-CoA + Indole-3-acetate <=> Caffeate + S-2-(Indol-3-yl)acetyl-CoA

21409. R120154
   Caffeoyl-CoA + 4-Hydroxybutanoic acid <=> Caffeate + 4-Hydroxybutyryl-CoA

21410. R120155
   Caffeoyl-CoA + 3-Hydroxypropanoate <=> Caffeate + 3-Hydroxypropionyl-CoA

21411. R120156
   Caffeoyl-CoA + (R)-2-Hydroxyglutarate <=> Caffeate + 2-Hydroxyglutaryl-CoA

21412. R120157
   Caffeoyl-CoA + (R)-3-Hydroxybutanoate <=> (S)-3-Hydroxybutanoyl-CoA + Caffeate

21413. R23991
   S-Adenosyl-L-methionine|S-Adenosylmethionine|AdoMet|SAM| + 3-Hydroxypropionyl-CoA <=> S-Adenosyl-L-homocysteine|S-Adenosylhomocysteine| + H+ + (S)-3-Hydroxybutanoyl-CoA

21414. R24205
   S-Adenosyl-L-methionine|S-Adenosylmethionine|AdoMet|SAM| + (S)-3-Hydroxybutanoyl-CoA <=> S-Adenosyl-L-homocysteine|S-Adenosylhomocysteine| + 3-Hydroxyisovaleryl-CoA

21415. R23444
   S-Adenosyl-L-methionine|S-Adenosylmethionine|AdoMet|SAM| + Catechol <=> S-Adenosyl-L-homocysteine|S-Adenosylhomocysteine| + H+ + 2,3-Dihydroxytoluene

21416. R23445
   S-Adenosyl-L-methionine|S-Adenosylmethionine|AdoMet|SAM| + Catechol <=> S-Adenosyl-L-homocysteine|S-Adenosylhomocysteine| + H+ + o-Methoxyphenol

21417. R129385
   H2O + 2-Nitroanisole <=> Nitrite + o-Methoxyphenol

21418. R130471
   H2O + ortho-Anisidine <=> Ammonia + o-Methoxyphenol

21419. R131666
   Vanillate <=> CO2 + o-Methoxyphenol

21420. R11107
   Oxygen + Indole-3-acetaldehyde oxime <=> Nitrite + Indole-3-acetaldehyde

21421. R7450
   H2O + NADP+|NADP|Nicotinamideadenine dinucleotide phosphate|beta-Nicotinamideadenine dinucleotide phosphate|TPN|Triphosphopyridinenucleotide| + N,N-Dimethyltryptamine <=> NADPH + H+ + Dimethylamine + Indole-3-acetaldehyde

21422. R7452
   H2O + NADP+|NADP|Nicotinamideadenine dinucleotide phosphate|beta-Nicotinamideadenine dinucleotide phosphate|TPN|Triphosphopyridinenucleotide| + Gramine <=> NADPH + H+ + Dimethylamine + Indole-3-carboxaldehyde

21423. R7463
   H2O + NADP+|NADP|Nicotinamideadenine dinucleotide phosphate|beta-Nicotinamideadenine dinucleotide phosphate|TPN|Triphosphopyridinenucleotide| + dTDP-4-dimethylamino-4,6-dideoxy-5-C-methyl-L-mannose <=> NADPH + H+ + Dimethylamine + dTDP-4-oxo-5-C-methyl-L-rhamnose

21424. R7477
   H2O + NADP+|NADP|Nicotinamideadenine dinucleotide phosphate|beta-Nicotinamideadenine dinucleotide phosphate|TPN|Triphosphopyridinenucleotide| + dTDP-L-megosamine <=> NADPH + H+ + Dimethylamine + dTDP-2,6-dideoxy-L-erythro-hexos-3-ulose

21425. R7479
   H2O + NADP+|NADP|Nicotinamideadenine dinucleotide phosphate|beta-Nicotinamideadenine dinucleotide phosphate|TPN|Triphosphopyridinenucleotide| + dTDP-D-mycaminose <=> NADPH + H+ + Dimethylamine + 3,6-Dideoxy-3-oxo-dTDP-D-glucose

21426. R7563
   H2O + NADP+|NADP|Nicotinamideadenine dinucleotide phosphate|beta-Nicotinamideadenine dinucleotide phosphate|TPN|Triphosphopyridinenucleotide| + Anhydrochlortetracycline <=> NADPH + H+ + Dimethylamine + 4-Ketoanhydrochlortetracycline

21427. R7564
   H2O + NADP+|NADP|Nicotinamideadenine dinucleotide phosphate|beta-Nicotinamideadenine dinucleotide phosphate|TPN|Triphosphopyridinenucleotide| + 4-Aminoanhydrochlortetracycline <=> NADPH + Ammonia + H+ + 4-Ketoanhydrochlortetracycline

21428. R22205
   2 H+ + 4-Ketoanhydrochlortetracycline <=> Cl- + 4-Keto-anhydrotetracycline

21429. R7405
   H2O + NADP+|NADP|Nicotinamideadenine dinucleotide phosphate|beta-Nicotinamideadenine dinucleotide phosphate|TPN|Triphosphopyridinenucleotide| + 4-Amino-anhydrotetracycline <=> NADPH + Ammonia + H+ + 4-Keto-anhydrotetracycline

21430. R7787
   H2O + NADP+|NADP|Nicotinamideadenine dinucleotide phosphate|beta-Nicotinamideadenine dinucleotide phosphate|TPN|Triphosphopyridinenucleotide| + Anhydrotetracycline <=> NADPH + H+ + Dimethylamine + 4-Keto-anhydrotetracycline

21431. R9867
   Dimethylamine + Indole-3-acetaldehyde + FADH2 <=> H2O + FAD + N,N-Dimethyltryptamine

21432. R9868
   Formaldehyde + FADH2 + N-Methyltryptamine <=> H2O + FAD + N,N-Dimethyltryptamine

21433. R13029
   NADPH + Oxygen + H+ + N,N-Dimethyltryptamine <=> H2O + NADP+|NADP|Nicotinamideadenine dinucleotide phosphate|beta-Nicotinamideadenine dinucleotide phosphate|TPN|Triphosphopyridinenucleotide| + Psilocin

21434. R6605
   NADPH + H+ + Lycopene <=> NADP+|NADP|Nicotinamideadenine dinucleotide phosphate|beta-Nicotinamideadenine dinucleotide phosphate|TPN|Triphosphopyridinenucleotide| + all-trans-Neurosporene

21435. R9765
   Oxygen + all-trans-zeta-Carotene <=> Hydrogen peroxide|H2O2|Oxydol| + all-trans-Neurosporene

21436. R9504
   Oxygen + Icosadienoic acid <=> Hydrogen peroxide|H2O2|Oxydol| + (8Z,11Z,14Z)-Icosatrienoic acid

21437. R9711
   Oxygen + (8Z,11Z,14Z)-Icosatrienoic acid <=> Hydrogen peroxide|H2O2|Oxydol| + Arachidonate

21438. R9583
   Oxygen + Arachidonate <=> Hydrogen peroxide|H2O2|Oxydol| + (5Z,8Z,11Z,14Z,17Z)-Icosapentaenoic acid

21439. R9506
   Oxygen + Icosenoic acid <=> Hydrogen peroxide|H2O2|Oxydol| + Icosadienoic acid

21440. R21472
   NADH|DPNH|Reducednicotinamide adenine dinucleotide| + Oxygen + H+ + Icosadienoic acid <=> 2 H2O + NAD+|NAD|Nicotinamideadenine dinucleotide|DPN|Diphosphopyridinenucleotide|Nadide| + (8Z,11Z,14Z)-Icosatrienoic acid

21441. R21560
   NADH|DPNH|Reducednicotinamide adenine dinucleotide| + Oxygen + H+ + (8Z,11Z,14Z)-Icosatrienoic acid <=> 2 H2O + NAD+|NAD|Nicotinamideadenine dinucleotide|DPN|Diphosphopyridinenucleotide|Nadide| + Arachidonate

21442. R16315
   NADH|DPNH|Reducednicotinamide adenine dinucleotide| + Oxygen + H+ + Arachidonate <=> H2O + NAD+|NAD|Nicotinamideadenine dinucleotide|DPN|Diphosphopyridinenucleotide|Nadide| + 16(R)-HETE

21443. R20357
   Oxygen + 2 H+ + Arachidonate <=> H2O + 16(R)-HETE

21444. R15506
   NADH|DPNH|Reducednicotinamide adenine dinucleotide| + Oxygen + H+ + (-)-Sparteine <=> H2O + NAD+|NAD|Nicotinamideadenine dinucleotide|DPN|Diphosphopyridinenucleotide|Nadide| + Retamine

21445. R15507
   NADH|DPNH|Reducednicotinamide adenine dinucleotide| + Oxygen + H+ + (15,1)-Cardanol <=> H2O + NAD+|NAD|Nicotinamideadenine dinucleotide|DPN|Diphosphopyridinenucleotide|Nadide| + Bilobol

21446. R15508
   NADH|DPNH|Reducednicotinamide adenine dinucleotide| + Oxygen + H+ + Geranylhydroquinone <=> H2O + NAD+|NAD|Nicotinamideadenine dinucleotide|DPN|Diphosphopyridinenucleotide|Nadide| + 3''-Hydroxy-geranylhydroquinone

21447. R21255
   Oxygen + 2 H+ + Geranylhydroquinone <=> H2O + 3''-Hydroxy-geranylhydroquinone

21448. R21798
   NADH|DPNH|Reducednicotinamide adenine dinucleotide| + H+ + 3''-Hydroxy-geranylhydroquinone <=> H2O + NAD+|NAD|Nicotinamideadenine dinucleotide|DPN|Diphosphopyridinenucleotide|Nadide| + Geranylhydroquinone

21449. R15509
   NADH|DPNH|Reducednicotinamide adenine dinucleotide| + Oxygen + H+ + Cycloprotobuxine C <=> H2O + NAD+|NAD|Nicotinamideadenine dinucleotide|DPN|Diphosphopyridinenucleotide|Nadide| + Cyclovirobuxine C

21450. R15510
   NADH|DPNH|Reducednicotinamide adenine dinucleotide| + Oxygen + H+ + Germine <=> H2O + NAD+|NAD|Nicotinamideadenine dinucleotide|DPN|Diphosphopyridinenucleotide|Nadide| + Protoverine

21451. R15511
   NADH|DPNH|Reducednicotinamide adenine dinucleotide| + Oxygen + H+ + Protoveratrine A <=> H2O + NAD+|NAD|Nicotinamideadenine dinucleotide|DPN|Diphosphopyridinenucleotide|Nadide| + Protoveratrine B

21452. R15512
   NADH|DPNH|Reducednicotinamide adenine dinucleotide| + Oxygen + H+ + Zygadenine <=> H2O + NAD+|NAD|Nicotinamideadenine dinucleotide|DPN|Diphosphopyridinenucleotide|Nadide| + Germine

21453. R15513
   NADH|DPNH|Reducednicotinamide adenine dinucleotide| + Oxygen + H+ + Tropacocaine <=> H2O + NAD+|NAD|Nicotinamideadenine dinucleotide|DPN|Diphosphopyridinenucleotide|Nadide| + Cochlearine

21454. R15514
   NADH|DPNH|Reducednicotinamide adenine dinucleotide| + Oxygen + H+ + Calystegin A3 <=> H2O + NAD+|NAD|Nicotinamideadenine dinucleotide|DPN|Diphosphopyridinenucleotide|Nadide| + Calystegin B2

21455. R15515
   NADH|DPNH|Reducednicotinamide adenine dinucleotide| + Oxygen + H+ + Carbendazim <=> H2O + NAD+|NAD|Nicotinamideadenine dinucleotide|DPN|Diphosphopyridinenucleotide|Nadide| + Methyl 5-hydroxy-2-benzimidazole carbamate

21456. R15516
   NADH|DPNH|Reducednicotinamide adenine dinucleotide| + Oxygen + H+ + 2-Nitrofluorene <=> H2O + NAD+|NAD|Nicotinamideadenine dinucleotide|DPN|Diphosphopyridinenucleotide|Nadide| + 9-Hydroxy-2-nitrofluorene

21457. R15519
   NADH|DPNH|Reducednicotinamide adenine dinucleotide| + Oxygen + H+ + 4-Aminobiphenyl <=> H2O + NAD+|NAD|Nicotinamideadenine dinucleotide|DPN|Diphosphopyridinenucleotide|Nadide| + N-Hydroxy-4-aminobiphenyl

21458. R10190
   NADPH + H+ + N-Hydroxy-4-aminobiphenyl <=> H2O + NADP+|NADP|Nicotinamideadenine dinucleotide phosphate|beta-Nicotinamideadenine dinucleotide phosphate|TPN|Triphosphopyridinenucleotide| + 4-Aminobiphenyl

21459. R6606
   NADPH + H+ + 3,4-Dehydrolycopene <=> NADP+|NADP|Nicotinamideadenine dinucleotide phosphate|beta-Nicotinamideadenine dinucleotide phosphate|TPN|Triphosphopyridinenucleotide| + Lycopene

21460. R9766
   Oxygen + all-trans-Neurosporene <=> Hydrogen peroxide|H2O2|Oxydol| + Lycopene

21461. R9507
   Oxygen + 7,10,13,16-Docosatetraenoic acid <=> Hydrogen peroxide|H2O2|Oxydol| + (7Z,10Z,13Z,16Z,19Z)-Docosa-7,10,13,16,19-pentaenoic acid

21462. R21471
   NADH|DPNH|Reducednicotinamide adenine dinucleotide| + Oxygen + H+ + (7Z,10Z,13Z,16Z,19Z)-Docosa-7,10,13,16,19-pentaenoic acid <=> 2 H2O + NAD+|NAD|Nicotinamideadenine dinucleotide|DPN|Diphosphopyridinenucleotide|Nadide| + (4Z,7Z,10Z,13Z,16Z,19Z)-Docosahexaenoic acid

21463. R15520
   NADH|DPNH|Reducednicotinamide adenine dinucleotide| + Oxygen + H+ + 2,6-Dimethylaniline <=> H2O + NAD+|NAD|Nicotinamideadenine dinucleotide|DPN|Diphosphopyridinenucleotide|Nadide| + 4-Hydroxy-2,6-dimethylaniline

21464. R13375
   NADPH + Oxygen + H+ + 2,6-Dimethylaniline <=> H2O + NADP+|NADP|Nicotinamideadenine dinucleotide phosphate|beta-Nicotinamideadenine dinucleotide phosphate|TPN|Triphosphopyridinenucleotide| + 4-Hydroxy-2,6-dimethylaniline

21465. R6607
   NADPH + H+ + gamma-Carotene <=> NADP+|NADP|Nicotinamideadenine dinucleotide phosphate|beta-Nicotinamideadenine dinucleotide phosphate|TPN|Triphosphopyridinenucleotide| + beta-Zeacarotene

21466. R9768
   Oxygen + beta-Zeacarotene <=> Hydrogen peroxide|H2O2|Oxydol| + gamma-Carotene

21467. R9508
   Oxygen + Docosanoyl-CoA <=> Hydrogen peroxide|H2O2|Oxydol| + Docosenoyl-CoA

21468. R9511
   Oxygen + Docosenoyl-CoA <=> Hydrogen peroxide|H2O2|Oxydol| + (13Z,16Z)-Docosadi-13,16-enoyl-CoA

21469. R21479
   NADH|DPNH|Reducednicotinamide adenine dinucleotide| + Oxygen + H+ + Docosenoyl-CoA <=> 2 H2O + NAD+|NAD|Nicotinamideadenine dinucleotide|DPN|Diphosphopyridinenucleotide|Nadide| + (13Z,16Z)-Docosadi-13,16-enoyl-CoA

21470. R117692
   Acetyl-CoA|Acetylcoenzyme A| + 13,16-Docosadienoic acid <=> Acetate + (13Z,16Z)-Docosadi-13,16-enoyl-CoA

21471. R117914
   Succinyl-CoA + 13,16-Docosadienoic acid <=> Succinate + (13Z,16Z)-Docosadi-13,16-enoyl-CoA

21472. R118045
   Carboxylate + (13Z,16Z)-Docosadi-13,16-enoyl-CoA <=> Acyl-CoA|Acylcoenzyme A| + 13,16-Docosadienoic acid

21473. R21392
   NADH|DPNH|Reducednicotinamide adenine dinucleotide| + Oxygen + H+ + Erucic acid <=> 2 H2O + NAD+|NAD|Nicotinamideadenine dinucleotide|DPN|Diphosphopyridinenucleotide|Nadide| + 13,16-Docosadienoic acid

21474. R118193
   Malonate + (13Z,16Z)-Docosadi-13,16-enoyl-CoA <=> Malonyl-CoA + 13,16-Docosadienoic acid

21475. R118313
   beta-Alanyl-CoA + 13,16-Docosadienoic acid <=> beta-Alanine + (13Z,16Z)-Docosadi-13,16-enoyl-CoA

21476. R118420
   Propanoyl-CoA + 13,16-Docosadienoic acid <=> Propanoate + (13Z,16Z)-Docosadi-13,16-enoyl-CoA

21477. R118535
   Biotinyl-CoA + 13,16-Docosadienoic acid <=> Biotin + (13Z,16Z)-Docosadi-13,16-enoyl-CoA

21478. R117961
   Succinyl-CoA + Biotin <=> Succinate + Biotinyl-CoA

21479. R41766
   Biotinyl-CoA + Protein lysine <=> CoA|CoenzymeA|CoA-SH| + [Acetyl-CoA,carbon-dioxide ligase (ADP-forming)]

21480. R27823
   CoA|CoenzymeA|CoA-SH| + 11beta,17beta-Dihydroxyandrost-4-en-3-one 17-propionate <=> Propanoyl-CoA + 11alpha,17beta-Dihydroxyandrost-4-en-3-one

21481. R31521
   L-Carnitine + 11beta,17beta-Dihydroxyandrost-4-en-3-one 17-propionate <=> O-Propanoylcarnitine + 11alpha,17beta-Dihydroxyandrost-4-en-3-one

21482. R32789
   Testosterone + 11beta,17beta-Dihydroxyandrost-4-en-3-one 17-propionate <=> Testosterone propionate + 11alpha,17beta-Dihydroxyandrost-4-en-3-one

21483. R38269
   Orthophosphate + 11beta,17beta-Dihydroxyandrost-4-en-3-one 17-propionate <=> Propanoyl phosphate + 11alpha,17beta-Dihydroxyandrost-4-en-3-one

21484. R40356
   AMP + 11beta,17beta-Dihydroxyandrost-4-en-3-one 17-propionate <=> Propionyladenylate + 11alpha,17beta-Dihydroxyandrost-4-en-3-one

21485. R126573
   H2O + 11beta,17beta-Dihydroxyandrost-4-en-3-one 17-propionate <=> Propanoate + 11alpha,17beta-Dihydroxyandrost-4-en-3-one

21486. R132523
   H2O + 17beta-Hydroxyandrosta-4,9(11)-dien-3-one <=> 11alpha,17beta-Dihydroxyandrost-4-en-3-one

21487. R25350
   S-Adenosyl-L-methionine|S-Adenosylmethionine|AdoMet|SAM| + Acetate <=> S-Adenosyl-L-homocysteine|S-Adenosylhomocysteine| + Propanoate

21488. R25393
   S-Adenosyl-L-methionine|S-Adenosylmethionine|AdoMet|SAM| + Propanoate <=> S-Adenosyl-L-homocysteine|S-Adenosylhomocysteine| + Butanoic acid

21489. R23447
   S-Adenosyl-L-methionine|S-Adenosylmethionine|AdoMet|SAM| + Succinyl-CoA <=> S-Adenosyl-L-homocysteine|S-Adenosylhomocysteine| + H+ + (2S)-Methylsuccinyl-CoA

21490. R13860
   NADPH + Oxygen + H+ + (2S)-Methylsuccinyl-CoA <=> H2O + NADP+|NADP|Nicotinamideadenine dinucleotide phosphate|beta-Nicotinamideadenine dinucleotide phosphate|TPN|Triphosphopyridinenucleotide| + L-erythro-3-Methylmalyl-CoA

21491. R16090
   NADH|DPNH|Reducednicotinamide adenine dinucleotide| + Oxygen + H+ + (2S)-Methylsuccinyl-CoA <=> H2O + NAD+|NAD|Nicotinamideadenine dinucleotide|DPN|Diphosphopyridinenucleotide|Nadide| + L-erythro-3-Methylmalyl-CoA